AGORA2 Enterococcus faecium E8sv3, a genome-scale metabolic model of Enterococcus faecium E8sv3: subsystems with one or two reactions

Benzoate degradation
1. 4-oxalocrotonate tautomerase, EC 5.3.2.6
   2-Hydroxymuconate <-> 4-Oxalocrotonate  (cytosol)
   Genes: SI5_RS11615
2. 4-carboxymuconolactone decarboxylase, EC 4.1.1.44
   2-Carboxy-2,5-dihydro-5-oxofuran-2-acetate + H+ -> 5-Oxo-4,5-dihydrofuran-2-acetate + CO2  (cytosol)
   Genes: SI5_RS08155

Butanoate metabolism
1. acetolactate decarboxylase, EC 4.1.1.5
   (S)-2-Acetolactate + H+ -> (R)-Acetoin + CO2  (cytosol)
   Genes: SI5_RS08010
2. acetoin dehydrogenase complex, EC 2.3.1.190
   (R)-Acetoin + CoA + NAD+ <-> Acetaldehyde + Acetyl-CoA + H+ + NADH  (cytosol)

Fatty acid oxidation
1. Acetyl Coenzyme A Acp Transacylase, EC 2.3.1.38
   acyl carrier protein + Acetyl-CoA <-> Acetyl-ACP + CoA  (cytosol)
   Genes: SI5_RS11725 and SI5_RS11705
2. Malonyl Coenzyme A-Acp Transacylase, EC 2.3.1.85
   acyl carrier protein + Malonyl-CoA <-> CoA + Malonyl-[acyl-carrier protein]  (cytosol)
   Genes: SI5_RS11715 or SI5_RS04760

Phosphonate and phosphinate metabolism
1. 2 aminoethylphosphonate pyruvate transaminase, EC 2.6.1.37
   (2-Aminoethyl)phosphonate + Pyruvate -> L-alanine + Phosphonoacetaldehyde  (cytosol)
   Genes: SI5_RS08330

Biotin metabolism
1. biotin-carboxyl-carrier-protein:carbon-dioxide ligase (ADP-forming)
   Holocarboxylase (biotin covalent bound to Lys residue of apoC) + ATP + Bicarbonate -> ADP + Carboxybiotin-carboxyl-carrier protein + H+ + phosphate  (cytosol)
   Genes: SI5_RS11700 and unknown gene and SI5_RS14755 and SI5_RS11690

Heme synthesis
1. Coproporphyrinogen Oxidase (O2 Required), EC 1.3.3.3
   Coproporphyrinogen III + 2 H+ + O2 -> 2 CO2 + 2 H2O + Protoporphyrinogen IX  (cytosol)
   Genes: SI5_RS08500

Nucleotide sugar metabolism
1. Glucose-1-Phosphate Thymidylyltransferase, EC 2.7.7.24
   dTTP + D-Glucose 1-phosphate + H+ -> dTDP-glucose(2-) + Diphosphate  (cytosol)
   Genes: SI5_RS12010
2. DTDPglucose 4, 6-Dehydratase, EC 4.2.1.46
   dTDP-glucose(2-) -> dTDP-4-dehydro-6-deoxy-alpha-D-glucose(2-) + H2O  (cytosol)
   Genes: SI5_RS11940 or SI5_RS12000

Urea cycle
1. L-Glutamate 5-Semialdehyde Dehydratase (Spontaneous)
   L-Glutamate 5-semialdehyde -> 1-Pyrroline-5-carboxylate + H2O + H+  (cytosol)
2. ornithine carbamoyltransferase, EC 2.1.3.3
   Carbamoyl phosphate + Ornithine <-> L-citrulline + H+ + phosphate  (cytosol)
   Genes: 1157443.3.1052_21.peg

Heparan sulfate degradation
1. B-galactosidase (Lactulose)
   H2O + Lactulose -> D-Fructose + D-Galactose  (cytosol)
   Genes: 1157443.3.1143_13.peg or 1157443.3.1144_14.peg

tRNA Charging
1. Glutamyl-tRNA synthetase, EC 6.1.1.17
   ATP + L-glutamate + tRNA (Glu) -> AMP + L-Glutamyl-tRNA(Glu) + Diphosphate  (cytosol)
   Genes: SI5_RS14450

Miscellaneous
1. Carboxylic Acid Dissociation, EC 4.2.1.1
   CO2 + H2O <-> H+ + Bicarbonate  (cytosol)

Selenoamino acid metabolism
1. Cystathionine Gamma-Lyase, EC 4.4.1.1
   H2O + selenomethionine <-> 2-Oxobutanoate + Methaneselenol + Ammonium  (cytosol)
   Genes: 1157443.3.445.peg

Biosynthesis of siderophore group nonribosomal peptides
1. isochorismatase, EC 3.3.2.1
   H2O + Isochorismate -> 2,3-Dihydro-2,3-dihydroxybenzoate + Pyruvate  (cytosol)
   Genes: SI5_RS05535 or SI5_RS09185

Others
1. Malonate decarboxylase, EC 4.1.1.89
   Malonate + H+ -> Acetate + CO2  (cytosol)
   Genes: SI5_RS04775 and SI5_RS04765 and unknown genes and SI5_RS04770 and unknown gene and SI5_RS04780
2. Peptide-methionine thioredoxin-disulfide S-oxidoreductase
   H2O + Peptide-L-methionine + Oxidized thioredoxin <-> Peptide-L-methionine (R)-S-oxide + Reduced thioredoxin  (cytosol)
   Genes: SI5_RS03960

Aminophosphonate metabolism
1. phosphonoacetaldehyde hydrolase, EC 3.11.1.1
   H2O + Phosphonoacetaldehyde -> Acetaldehyde + phosphate  (cytosol)
   Genes: SI5_RS08325

Oxidative phosphorylation
1. Inorganic Diphosphatase, EC 3.6.1.1
   H2O + Diphosphate -> H+ + 2 phosphate  (cytosol)
   Genes: SI5_RS10860

Lipoate metabolism
1. RE1944, EC 2.3.1.65
   ATP + Lipoate <-> lipoyl-AMP(1-) + Diphosphate  (cytosol)
   Genes: SI5_RS12365

ROS detoxification
1. Superoxide Dismutase, EC 1.15.1.1
   2 H+ + 2 superoxide -> Hydrogen peroxide + O2  (cytosol)
   Genes: SI5_RS11845
2. hydrogen peroxide reductase (thioredoxin), EC 1.11.1.7
   Hydrogen peroxide + Reduced thioredoxin -> 2 H2O + Oxidized thioredoxin  (cytosol)
   Genes: SI5_RS06520

Lipopolysaccharide biosynthesis
1. dTDP-4-dehydrorhamnose reductase, reversible, EC 1.1.1.133
   dTDP-4-dehydro-6-deoxy-L-mannose(2-) + H+ + NADPH <-> dTDP-L-rhamnose + NADP+  (cytosol)
   Genes: SI5_RS11995

Sulfur metabolism
1. Thioredoxin reductase (EC 1.8.1.9)
   H+ + NADPH + Oxidized thioredoxin <-> NADP+ + Reduced thioredoxin  (cytosol)
   Genes: SI5_RS07060 or SI5_RS12800

Glyoxylate and dicarboxylate metabolism
1. tartronate semialdehyde reductase irreversible
   2-Hydroxy-3-oxopropanoate + H+ + NADH -> D-glycerate + NAD+  (cytosol)
   Genes: SI5_RS11745
2. tartronate semialdehyde reductase, NADP, EC 1.1.1.60
   2-Hydroxy-3-oxopropanoate + H+ + NADPH <-> D-glycerate + NADP+  (cytosol)
   Genes: SI5_RS11745

Unassigned
1. ATP:(R)-Glycerate 3-Phosphotransferase Ec:2.7.1.31
   ATP + D-glycerate -> 3-Phospho-D-glycerate + ADP + H+  (cytosol)
   Genes: SI5_RS06115 or SI5_RS08835 or SI5_RS14680